Pathway: Nucleotide metabolism - Planococcus daihaiensis
KEGG pathway pdai01232
Organism: Planococcus daihaiensis (Prokaryotes > Bacteria > Bacilli > Planococcus)
Genes are placed on KEGG's reference pathway by orthology. The organism may not use every step.
Only part of this genome's gene assignments is listed here.
Class: Pathway map

## Reactions
- dTMP => dTDP. ATP + dTMP <=> ADP + dTDP (R02094, EC 2.7.4.9). Catalysed by dTMP kinase: tmk (DHX103_07845).
- N6-(1,2-Dicarboxyethyl)-AMP => AMP. N6-(1,2-Dicarboxyethyl)-AMP <=> Fumarate + AMP (R01083, EC 4.3.2.2). Catalysed by adenylosuccinate lyase: purB (DHX103_12495).
- Xanthosine 5'-phosphate => GMP. ATP + Xanthosine 5'-phosphate + Ammonia <=> AMP + Diphosphate + GMP (R01230, EC 6.3.5.2). Catalysed by GMP synthase (glutamine-hydrolysing): guaA (DHX103_12450).
- Xanthosine 5'-phosphate => GMP. ATP + Xanthosine 5'-phosphate + L-Glutamine + H2O <=> AMP + Diphosphate + GMP + L-Glutamate (R01231, EC 6.3.5.2). Catalysed by GMP synthase (glutamine-hydrolysing): guaA.
- Hypoxanthine => IMP. IMP + Diphosphate <=> Hypoxanthine + 5-Phospho-alpha-D-ribose 1-diphosphate (R01132, EC 2.4.2.8). Catalysed by hypoxanthine phosphoribosyltransferase: hpt (DHX103_08015).
- GMP => IMP. IMP + Ammonia + NADP+ <=> GMP + NADPH + H+ (R01134, EC 1.7.1.7). Catalysed by GMP reductase: guaC (DHX103_01215).
- Guanine => GMP. GMP + Diphosphate <=> Guanine + 5-Phospho-alpha-D-ribose 1-diphosphate (R01229, EC 2.4.2.8). Catalysed by hypoxanthine phosphoribosyltransferase: hpt.
- Uridine => UMP. ATP + Uridine <=> ADP + UMP (R00964, EC 2.7.1.48). Catalysed by uridine kinase: udk (DHX103_15370).
- Uridine => UMP. GTP + Uridine <=> GDP + UMP (R00968, EC 2.7.1.48). Catalysed by uridine kinase: udk.
- Cytidine => CMP. ATP + Cytidine <=> ADP + CMP (R00513, EC 2.7.1.48). Catalysed by uridine kinase: udk.
- Cytidine => CMP. GTP + Cytidine <=> GDP + CMP (R00517, EC 2.7.1.48). Catalysed by uridine kinase: udk.
- dUMP => dUDP. ATP + dUMP <=> ADP + dUDP (R02098, EC 2.7.4.9). Catalysed by dTMP kinase: tmk.
- Xanthine => Xanthosine 5'-phosphate. Xanthosine 5'-phosphate + Diphosphate <=> Xanthine + 5-Phospho-alpha-D-ribose 1-diphosphate (R02142, EC 2.4.2.8). Catalysed by hypoxanthine phosphoribosyltransferase: hpt.
